Peptide metabolism in Streptococcus pneumoniae GA16242
Subsystem of AGORA2 Streptococcus pneumoniae GA16242, a genome-scale metabolic model of Streptococcus pneumoniae GA16242, version 2.01. It holds 18 reactions and 2 genes.

1. Hydrolysis of L-alanyl-L-aspartate (ALAASP1c), EC 3.4.11.23
   L-alanyl-L-aspartate + H2O <-> L-alanine + L-aspartate  (cytosol)
   Genes: SPAR39_RS08115 or SPAR39_RS04100

2. Hydrolysis of L-alanyl-L-glutamine (ALAGLN1c), EC 3.4.11.23
   L-alanyl-L-glutamine + H2O <-> L-alanine + L-glutamine  (cytosol)
   Genes: SPAR39_RS08115 or SPAR39_RS04100

3. Hydrolysis of L-alanyl-L-glutamate (ALAGLU1c), EC 3.4.11.23
   L-alanyl-L-glutamate + H2O <-> L-alanine + L-glutamate  (cytosol)
   Genes: SPAR39_RS08115 or SPAR39_RS04100

4. Hydrolysis of L-alanylglycine (ALAGLY1c), EC 3.4.11.23
   L-alanylglycine + H2O <-> L-alanine + Glycine  (cytosol)
   Genes: SPAR39_RS08115 or SPAR39_RS04100

5. Hydrolysis of L-alanyl-L-histidine (ALAHIS1c), EC 3.4.11.23
   L-alanyl-L-histidine + H2O <-> L-alanine + L-histidine  (cytosol)
   Genes: SPAR39_RS08115 or SPAR39_RS04100

6. Hydrolysis of L-alanyl-L-leucine (ALALEU1c), EC 3.4.11.23
   L-alanyl-L-leucine + H2O <-> L-alanine + L-leucine  (cytosol)
   Genes: SPAR39_RS08115 or SPAR39_RS04100

7. Hydrolysis of L-alanyl-L-threonine (ALATHR1c), EC 3.4.11.23
   L-alanyl-L-threonine + H2O <-> L-alanine + L-threonine  (cytosol)
   Genes: SPAR39_RS08115 or SPAR39_RS04100

8. Hydrolysis of L-methionyl-L-alanine (METALA1c), EC 3.4.11.23
   H2O + L-methionyl-L-alanine <-> L-alanine + L-methionine  (cytosol)
   Genes: SPAR39_RS08115 or SPAR39_RS04100

9. Hydrolysis of Glycyl-L-methionine (GLYMET1c), EC 3.4.11.23
   Glycyl-L-methionine + H2O <-> Glycine + L-methionine  (cytosol)
   Genes: SPAR39_RS08115 or SPAR39_RS04100

10. Hydrolysis of Glycyl-L-asparagine (GLYASN1c), EC 3.4.11.23
   Glycyl-L-asparagine + H2O <-> L-asparagine + Glycine  (cytosol)
   Genes: SPAR39_RS08115 or SPAR39_RS04100

11. Hydrolysis of Glycyl-L-aspartate (GLYASP1c), EC 3.4.11.23
   Glycyl-L-aspartate + H2O <-> L-aspartate + Glycine  (cytosol)
   Genes: SPAR39_RS08115 or SPAR39_RS04100

12. Hydrolysis of Glycyl-L-glutamine (GLYGLN1c), EC 3.4.11.23
   Glycyl-L-glutamine + H2O <-> L-glutamine + Glycine  (cytosol)
   Genes: SPAR39_RS08115 or SPAR39_RS04100

13. Hydrolysis of Glycyl-L-glutamate (GLYGLU1c), EC 3.4.11.23
   Glycyl-L-glutamate + H2O <-> L-glutamate + Glycine  (cytosol)
   Genes: SPAR39_RS08115 or SPAR39_RS04100

14. Hydrolysis of Glycylleucine (GLYLEUHYDROc), EC 3.4.11.2
   Glycylleucine + H2O <-> Glycine + L-leucine  (cytosol)
   Genes: SPAR39_RS08115 or SPAR39_RS04100

15. Hydrolysis of Glycylphenylalanine (GLYPHEHYc), EC 3.4.11.2
   Glycylphenylalanine + H2O <-> Glycine + L-phenylalanine  (cytosol)
   Genes: SPAR39_RS08115 or SPAR39_RS04100

16. Hydrolysis of Prolylglycine (GLYPROPRO1c), EC 3.4.13.18
   Glycylproline + H2O <-> Glycine + L-proline  (cytosol)
   Genes: SPAR39_RS08115 or SPAR39_RS04100

17. Hydrolysis of Glycyl-L-tyrosine (GLYTYR1c), EC 3.4.11.23
   Glycyl-L-tyrosine + H2O <-> Glycine + L-tyrosine  (cytosol)
   Genes: SPAR39_RS08115 or SPAR39_RS04100

18. Gly-Cys aminopeptidase (AMPTASEGC)
   Gly-Cys + H2O -> L-cysteine + Glycine  (cytosol)
   Genes: SPAR39_RS08115 or SPAR39_RS04100

Genes: SPAR39_RS08115, SPAR39_RS04100